One subsystem of SRR9275342.asm1 (Gibbons-Lab/2021_microbiome_course_data), a genome-scale metabolic model of an organism or community that the file does not name: 8 reactions and 4 genes.
The model file names no subsystems; reactions are grouped by the subsystem or pathway that their identifiers have in BiGG, VMH, KEGG or MetaCyc, so a group may be only a fragment of its pathway.

1. Alkaline phosphatase
   Dihydroxyacetone phosphate + H2O → Dihydroxyacetone + Phosphate  (cytosol)
   Genes: k141_7_30

2. Transport by Glut-5 Transporter into Extracellular Space
   D-Glucarate [extracellular space] ⇌ D-Glucarate [cytosol]

3. Glycerate kinase
   ATP + (R)-Glycerate → 3-Phospho-D-glycerate + ADP + H+  (cytosol)
   Genes: k141_28_6

4. Glycerophosphodiester phosphodiesterase (Glycerophosphocholine)
   Sn-Glycero-3-phosphocholine + H2O → Choline + Glycerol 3-phosphate + H+  (extracellular space)
   Genes: k141_30_130

5. Glycerophosphodiester phosphodiesterase (Glycerophosphoethanolamine)
   Glycerophosphoglycerol + H2O → Glycerol 3-phosphate + Glycerol + H+  (extracellular space)
   Genes: k141_30_130

6. Glycerophosphodiester phosphodiesterase (Glycerophosphoserine)
   Glycerophosphoserine + H2O → Glycerol 3-phosphate + H+ + L-Serine  (extracellular space)
   Genes: k141_30_130

7. Glycerophosphodiester phosphodiesterase (Glycerophosphoglycerol)
   Glycerophosphoglycerol [extracellular space] + H2O [cytosol] → Glycerol 3-phosphate [cytosol] + Glycerol [cytosol] + H+ [cytosol]
   Genes: k141_30_130

8. NAD diphosphatase, peroxisomal
   H2O + Nicotinamide adenine dinucleotide ⇌ AMP + NMN + 2 H+  (cytosol)
   Genes: k141_12_178

Subsystem: Lipid Metabolism